# De Novo Triacylglycerol Biosynthesis TG(22:0/10:0/i-24:0) (PW143714)

Organism: Mus musculus
Category: Metabolic
Propagated by homology from PW036929

## Description
A triglyceride (TG, triacylglycerol, TAG, or triacylglyceride) is an ester derived from glycerol and three fatty acids. Triglycerides are the main constituents of body fat in humans and other animals, as well as vegetable fat. They are also present in the blood to enable the bidirectional transference of adipose fat and blood glucose from the liver, and are a major component of human skin oils. (Wikipedia) De novo biosynthesis of triglycerides is also known as the phosphatidic acid pathway, and it is mainly associated with the liver and adipose tissue. All membrane-localized enzymes are coloured dark green in the image. First, dihydroxyacetone phosphate (or glycerone phosphate) from glycolysis is used by the cytosolic enzyme glycerol-3-phosphate dehydrogenase [NAD(+)] to synthesize sn-glycerol 3-phosphate. Second, the mitochondrial outer membrane enzyme glycerol-3-phosphate acyltransferase esterifies an acyl-group to the sn-1 position of sn-glycerol 3-phosphate to form 1-acyl-sn-glycerol 3-phosphate (lysophosphatidic acid or LPA). The next three steps are localized to the endoplasmic reticulum membrane. The enzyme 1-acyl-sn-glycerol-3-phosphate acyltransferase converts LPA into phosphatidic acid (1,2-diacyl-sn-glycerol 3-phosphate) by esterifying an acyl-group to the sn-2 position of the glycerol backbone. Next, magnesium-dependent phosphatidate phosphatase catalyzes the conversion of phosphatidic acid into diacylglycerol. Last, the enzyme diacylglycerol O-acyltransferase synthesizes triacylglycerol from diacylglycerol and a fatty acyl-CoA.

## Proteins
Glycerol-3-phosphate dehydrogenase [NAD(+)], cytoplasmic (Gpd1, P13707); Glycerol-3-phosphate dehydrogenase [NAD(+)], cytoplasmic (Gpd1, Q5DTS5); Glycerol-3-phosphate acyltransferase; 1-acyl-sn-glycerol-3-phosphate acyltransferase

## Genes in the diagram
Gpam, Agpat1, Lpin1, Dgat1

## Metabolites
Coenzyme A; Decanoyl-CoA; DG(22:0/10:0/0:0); Dihydroxyacetone phosphate; Docosanoyl-CoA; Glycerol 3-phosphate; Hydrogen Ion; Isotetracosanoyl-CoA; LysoPA(22:0/0:0); NAD; NADH; PA(22:0/10:0); Phosphate; TG(22:0/10:0/i-24:0); Water

## Reactions among these elements
1. Dihydroxyacetone phosphate + NADH => Glycerol 3-phosphate + NAD; enzyme: Glycerol-3-phosphate dehydrogenase [NAD(+)], cytoplasmic (Gpd1)
2. Docosanoyl-CoA + Glycerol 3-phosphate => Coenzyme A + LysoPA(22:0/0:0); enzyme: Glycerol-3-phosphate acyltransferase (Gpam)
3. LysoPA(22:0/0:0) + Decanoyl-CoA => Coenzyme A + PA(22:0/10:0); enzyme: 1-Acyl-sn-glycerol-3-phosphate acyltransferase (Agpat2)
4. PA(22:0/10:0) + Water => DG(22:0/10:0/0:0) + Phosphate; enzyme: Phosphatidate phosphatase (Lpin1)
5. DG(22:0/10:0/0:0) + Isotetracosanoyl-CoA => TG(22:0/10:0/i-24:0) + Coenzyme A; enzyme: Diacylglycerol O-acyltransferase